One subsystem of 1163740.3 (emmamglass/PATHGENN), a genome-scale metabolic model of Helicobacter pylori Shi112: 3 reactions and 2 genes.
The model file names no subsystems; reactions are grouped by the subsystem or pathway that their identifiers have in BiGG, VMH, KEGG or MetaCyc, so a group may be only a fragment of its pathway.
Gene identifiers with a prefix, such as mrs:Murru_2698, appear to be sequence matches in KEGG and can belong to other species.

- Trinitrotoluene + 2 NADPH + 2 H+ <-> 4-Hydroxylamino-2,6-dinitrotoluene + H2O + 2 NADP in the cytosol. rxn07804 (EC 1.-.-.-), encoded by mrs:Murru_2698 or hpq:hp2017_09382.
- 2 NADH + 2 H+ + Trinitrotoluene <-> H2O + 2 NAD + 4-Hydroxylamino-2,6-dinitrotoluene in the cytosol. rxn07807 (EC 1.-.-.-), encoded by mrs:Murru_2698 or hpq:hp2017_09382.
- 2 NADH + 2 H+ + Trinitrotoluene <-> 2-Hydroxylamino-4,6-dinitrotoluene + H2O + 2 NAD in the cytosol. rxn07832 (EC 1.-.-.-), encoded by mrs:Murru_2698 or hpq:hp2017_09382.

Subsystem: Nitrotoluene degradation